One subsystem of P2_A1 (Mvgnu/glyclact), a genome-scale metabolic model of an organism or community that the file does not name: 3 reactions and 3 genes.
The model file names no subsystems; reactions are grouped by the subsystem or pathway that their identifiers have in BiGG, VMH, KEGG or MetaCyc, so a group may be only a fragment of its pathway.

reaction | equation | compartment | EC | gene rule | PMID
4 acetamidobutyrate deacetylase | 4 Acetamidobutanoate + H2O -> 4-Aminobutanoate + Acetate | cytosol | 3.5.1.63 | - | -
Amidase | Acetamide + H2O -> Acetate + Ammonium | cytosol | 3.5.1.4 | JBDKMCIM_00680 | -
Choline dehydrogenase | Choline + NAD+ -> Betaine aldehyde + H+ + NADH | cytosol | 1.1.1.1 | JBDKMCIM_01421 or JBDKMCIM_01763 | -

Subsystem: Other Amino Acid Metabolism